One subsystem of EMBL GEMs Shuttleworthia satelles DSM 14600, a genome-scale metabolic model of Shuttleworthia satelles DSM 14600: 9 reactions and 5 genes.
The model file names no subsystems; reactions are grouped by the subsystem or pathway that their identifiers have in BiGG, VMH, KEGG or MetaCyc, so a group may be only a fragment of its pathway.

1. Fumarase, EC 4.2.1.2
   Fumarate + H2O <-> L-Malate  (cytosol)
   Genes: WP_006906613.1 and WP_006906614.1

2. Succinate dehydrogenase, EC 1.3.5.1
   FADH2 + Fumarate -> FAD + Succinate  (cytosol)

3. Succinyl-CoA synthetase (ADP-forming), EC 6.2.1.5
   ATP + CoA + Succinate <-> ADP + Phosphate + Succinyl-CoA  (cytosol)

4. ATP-Citrate lyase, EC 4.1.3.6
   ATP + Citrate + CoA -> Acetyl-CoA + ADP + Oxaloacetate + Phosphate  (cytosol)

5. Citrate synthase, EC 2.3.3.3
   Acetyl-CoA + H2O + Oxaloacetate -> Citrate + CoA + H+  (cytosol)
   Genes: WP_006905934.1

6. Aconitase, EC 4.2.1.3
   Citrate <-> Isocitrate  (cytosol)
   Genes: WP_006905873.1

7. Aconitase (half-reaction B, Isocitrate hydro-lyase), EC 4.2.1.3
   Cis-Aconitate + H2O <-> Isocitrate  (cytosol)
   Genes: WP_006905873.1

8. Isocitrate dehydrogenase (NADP), EC 1.1.1.42
   Isocitrate + NADP+ <-> 2-Oxoglutarate + CO2 + NADPH  (cytosol)
   Genes: WP_045000318.1

9. Aconitase (half-reaction A, Citrate hydro-lyase), EC 4.2.1.3
   Citrate <-> Cis-Aconitate + H2O  (cytosol)
   Genes: WP_006905873.1

Subsystem: Citric Acid Cycle